A KEGG organism pathway
Organism: Ornithinimicrobium ciconiae (Prokaryotes > Bacteria > Actinomycetota > Ornithinimicrobium) (part 2 of 2)
Genes are placed on KEGG's reference pathway by orthology. The organism may not use every step.

Further reactions
Succinate semialdehyde <=> Succinate. Succinate semialdehyde + NAD+ + H2O <=> Succinate + NADH + H+ (R00713, EC 1.2.1.16). Catalysed by succinate-semialdehyde dehydrogenase / glutarate-semialdehyde dehydrogenase: FNH13_14140.
Succinate semialdehyde <=> Succinate. Succinate semialdehyde + NADP+ + H2O <=> Succinate + NADPH + H+ (R00714, EC 1.2.1.16, 1.2.1.79). Catalysed by succinate-semialdehyde dehydrogenase / glutarate-semialdehyde dehydrogenase: FNH13_14140.
(S)-3-Hydroxybutanoyl-CoA <=> Acetoacetyl-CoA. (S)-3-Hydroxybutanoyl-CoA + NADP+ <=> Acetoacetyl-CoA + NADPH + H+ (R01976, EC 1.1.1.157). Catalysed by 3-hydroxybutyryl-CoA dehydrogenase: FNH13_02250, FNH13_16045.
4-Methylcatechol <=> 3-Methyl-cis,cis-hexadienedioate. 4-Methylcatechol + Oxygen <=> 3-Methyl-cis,cis-hexadienedioate (R05299, EC 1.13.11.1). Catalysed by catechol 1,2-dioxygenase: catA.
Oxaloacetate <=> Phosphoenolpyruvate. GTP + Oxaloacetate <=> GDP + Phosphoenolpyruvate + CO2 (R00431, EC 4.1.1.32). Catalysed by phosphoenolpyruvate carboxykinase (GTP): FNH13_02865.
Oxaloacetate <=> Phosphoenolpyruvate. ITP + Oxaloacetate <=> IDP + Phosphoenolpyruvate + CO2 (R00726, EC 4.1.1.32). Catalysed by phosphoenolpyruvate carboxykinase (GTP): FNH13_02865.
L-Glutamate <=> L-Glutamine. 2 L-Glutamate + NADP+ <=> L-Glutamine + 2-Oxoglutarate + NADPH + H+ (R00114, EC 1.4.1.13). Catalysed by glutamate synthase (NADPH) large chain: gltB; glutamate synthase (NADPH) small chain: FNH13_11380.
L-Glutamate <=> 2-Oxoglutarate. L-Glutamate + NAD+ + H2O <=> 2-Oxoglutarate + Ammonia + NADH + H+ (R00243, EC 1.4.1.2). Catalysed by glutamate dehydrogenase: FNH13_13505.
2-Oxoglutarate <=> Succinyl-CoA. 2-Oxoglutarate + CoA + NAD+ <=> Succinyl-CoA + CO2 + NADH + H+ (R08549, EC 1.2.1.105). Catalysed by dihydrolipoyl dehydrogenase: lpdA; multifunctional 2-oxoglutarate metabolism enzyme: FNH13_16225.
4-Aminobutanoate <=> Succinate semialdehyde. 4-Aminobutanoate + 2-Oxoglutarate <=> Succinate semialdehyde + L-Glutamate (R01648, EC 2.6.1.19). Catalysed by 4-aminobutyrate aminotransferase: FNH13_06485, FNH13_14145, FNH13_14770.
L-Glutamate <=> L-Glutamyl-tRNA(Glu). tRNA(Glu) + L-Glutamate + ATP <=> L-Glutamyl-tRNA(Glu) + Diphosphate + AMP (R05578, EC 6.1.1.17). Catalysed by glutamyl-tRNA synthetase: FNH13_13260.
L-Glutamyl-tRNA(Glu) <=> (S)-4-Amino-5-oxopentanoate. L-Glutamyl-tRNA(Glu) + NADPH + H+ <=> (S)-4-Amino-5-oxopentanoate + tRNA(Glu) + NADP+ (R04109, EC 1.2.1.70). Catalysed by glutamyl-tRNA reductase: hemA (FNH13_17255).
(S)-4-Amino-5-oxopentanoate <=> 5-Aminolevulinate. 5-Aminolevulinate <=> (S)-4-Amino-5-oxopentanoate (R02272, EC 5.4.3.8). Catalysed by glutamate-1-semialdehyde 2,1-aminomutase: hemL (FNH13_17225).
5-Aminolevulinate <=> Porphobilinogen. 2 5-Aminolevulinate <=> Porphobilinogen + 2 H2O (R00036, EC 4.2.1.24). Catalysed by porphobilinogen synthase: hemB (FNH13_17240).
Porphobilinogen <=> Hydroxymethylbilane. 4 Porphobilinogen + H2O <=> Hydroxymethylbilane + 4 Ammonia (R00084, EC 2.5.1.61). Catalysed by hydroxymethylbilane synthase: hemC (FNH13_17250).
Hydroxymethylbilane <=> Uroporphyrinogen III. Hydroxymethylbilane <=> Uroporphyrinogen III + H2O (R03165, EC 4.2.1.75). Catalysed by uroporphyrinogen III methyltransferase / synthase: FNH13_17245.
Uroporphyrinogen III <=> Precorrin 2. 2 S-Adenosyl-L-methionine + Uroporphyrinogen III <=> 2 S-Adenosyl-L-homocysteine + Precorrin 2 (R03194, EC 2.1.1.107). Catalysed by uroporphyrinogen III methyltransferase / synthase: FNH13_17245.
Isocitrate <=> Glyoxylate. Isocitrate <=> Succinate + Glyoxylate (R00479, EC 4.1.3.1). Catalysed by isocitrate/methylisocitrate lyase: aceA (FNH13_16400).
3-Phospho-D-glycerate <=> 3-Phosphonooxypyruvate. 3-Phospho-D-glycerate + NAD+ <=> 3-Phosphonooxypyruvate + NADH + H+ (R01513, EC 1.1.1.95). Catalysed by D-3-phosphoglycerate dehydrogenase / 2-oxoglutarate reductase: FNH13_12745.
D-Fructose 6-phosphate <=> D-Erythrose 4-phosphate. D-Fructose 6-phosphate + Orthophosphate <=> Acetyl phosphate + D-Erythrose 4-phosphate + H2O (R00761, EC 4.1.2.22). Catalysed by xylulose-5-phosphate/fructose-6-phosphate phosphoketolase: FNH13_04055.
D-Fructose 6-phosphate <=> D-Fructose 1,6-bisphosphate. Diphosphate + D-Fructose 6-phosphate <=> Orthophosphate + D-Fructose 1,6-bisphosphate (R00764, EC 2.7.1.90). Catalysed by ATP-dependent phosphofructokinase / diphosphate-dependent phosphofructokinase: FNH13_00350, FNH13_14180.
D-Ribose 5-phosphate <=> 5-Phospho-alpha-D-ribose 1-diphosphate. ATP + D-Ribose 5-phosphate <=> AMP + 5-Phospho-alpha-D-ribose 1-diphosphate (R01049, EC 2.7.6.1). Catalysed by ribose-phosphate pyrophosphokinase: FNH13_16715.
L-Serine <=> O-Acetyl-L-serine. L-Serine + Acetyl-CoA <=> O-Acetyl-L-serine + CoA (R00586, EC 2.3.1.30). Catalysed by serine O-acetyltransferase: cysE (FNH13_02815).
Hydrogen sulfide + O-Acetyl-L-serine <=> Acetate + L-Cysteine. O-Acetyl-L-serine + Hydrogen sulfide <=> L-Cysteine + Acetate (R00897, EC 2.5.1.47). Catalysed by cysteine synthase: cysK (FNH13_02810).
L-Serine <=> 5,10-Methylenetetrahydromethanopterin. L-Serine + 5,6,7,8-Tetrahydromethanopterin <=> 5,10-Methylenetetrahydromethanopterin + Glycine + H2O (R09099, EC 2.1.2.1). Catalysed by glycine hydroxymethyltransferase: FNH13_16150.
2-Phospho-D-glycerate <=> 3-Phospho-D-glycerate (R01518, EC 5.4.2.12). Catalysed by 2,3-bisphosphoglycerate-independent phosphoglycerate mutase: FNH13_04225.
alpha-D-Glucose 6-phosphate <=> beta-D-Fructose 6-phosphate (R02740, EC 5.3.1.9). Catalysed by glucose-6-phosphate isomerase: FNH13_11300; glucose/mannose-6-phosphate isomerase: FNH13_13635.
Benzene-1,2,4-triol <=> 2-Maleylacetate. Benzene-1,2,4-triol + Oxygen <=> 2-Maleylacetate (R03891, EC 1.13.11.37). Catalysed by hydroxyquinol 1,2-dioxygenase: FNH13_06935.
Benzene-1,2,4-triol <=> 3-Hydroxy-cis,cis-muconate. Benzene-1,2,4-triol + Oxygen <=> 3-Hydroxy-cis,cis-muconate (R04061, EC 1.13.11.37). Catalysed by hydroxyquinol 1,2-dioxygenase: FNH13_06935.
Maleylpyruvate <=> 3-Fumarylpyruvate (R03868, EC 5.2.1.4). Catalysed by maleylpyruvate isomerase: FNH13_06070.
Phenol <=> Catechol. Phenol + Oxygen + NADPH + H+ <=> Catechol + NADP+ + H2O (R00815, EC 1.14.13.7). Catalysed by phenol 2-monooxygenase (NADPH): FNH13_15095.
Formate <=> CO2. Formate + NAD+ <=> H+ + CO2 + NADH (R00519, EC 1.17.1.9). Catalysed by formate dehydrogenase major subunit: FNH13_09200, FNH13_09205; formate dehydrogenase iron-sulfur subunit: FNH13_09195.
2,3-Dihydroxytoluene <=> 2-Hydroxy-6-keto-2,4-heptadienoate. 2,3-Dihydroxytoluene + Oxygen <=> 2-Hydroxy-6-keto-2,4-heptadienoate (R04089, EC 1.13.11.2). Catalysed by catechol 2,3-dioxygenase: FNH13_09090.
3-Cresol <=> 2,3-Dihydroxytoluene. 3-Cresol + Oxygen + NADPH + H+ <=> 2,3-Dihydroxytoluene + NADP+ + H2O (R03566, EC 1.14.13.7). Catalysed by phenol 2-monooxygenase (NADPH): FNH13_15095.
Coenzyme F420 <=> Reduced coenzyme F420. Coenzyme F420 + Hydrogen <=> Reduced coenzyme F420 (R03025, EC 1.12.98.1). Catalysed by coenzyme F420 hydrogenase subunit beta: FNH13_03090.
D-Gluconic acid <=> 6-Phospho-D-gluconate. ATP + D-Gluconic acid <=> ADP + 6-Phospho-D-gluconate (R01737, EC 2.7.1.12). Catalysed by gluconokinase: FNH13_03650; gluconokinase: FNH13_02305.
L-Aspartate 4-semialdehyde <=> (2S,4S)-4-Hydroxy-2,3,4,5-tetrahydrodipicolinate. L-Aspartate 4-semialdehyde + Pyruvate <=> (2S,4S)-4-Hydroxy-2,3,4,5-tetrahydrodipicolinate + H2O (R10147, EC 4.3.3.7). Catalysed by 4-hydroxy-tetrahydrodipicolinate synthase: FNH13_07445.
5-Hydroxyectoine <=> (2S,3S)-2-Acetamido-3-hydroxy-4-aminobutyrate. 5-Hydroxyectoine + H2O <=> (2S,3S)-2-Acetamido-3-hydroxy-4-aminobutyrate (R13638, EC 3.5.4.44). Catalysed by ectoine hydrolase: FNH13_14110.
2-Oxohept-3-enedioate <=> 2,4-Dihydroxyhept-2-enedioate. 2-Oxohept-3-enedioate + H2O <=> 2,4-Dihydroxyhept-2-enedioate (R04132, EC 4.2.1.-). Catalysed by 2-oxo-hept-3-ene-1,7-dioate hydratase: hpaH (FNH13_15085).
Xanthine <=> Urate. Xanthine + NAD+ + H2O <=> Urate + NADH + H+ (R02103, EC 1.17.1.4). Catalysed by xanthine dehydrogenase small subunit: FNH13_05555; xanthine dehydrogenase large subunit: xdhB (FNH13_05560).
Urate <=> 5-Hydroxyisourate. Urate + Oxygen + H2O <=> 5-Hydroxyisourate + Hydrogen peroxide (R02106, EC 1.7.3.3). Catalysed by urate oxidase: pucL (FNH13_01510).
5-Hydroxyisourate <=> 5-Hydroxy-2-oxo-4-ureido-2,5-dihydro-1H-imidazole-5-carboxylate. 5-Hydroxyisourate + H2O <=> 5-Hydroxy-2-oxo-4-ureido-2,5-dihydro-1H-imidazole-5-carboxylate (R06601, EC 3.5.2.17). Catalysed by 5-hydroxyisourate hydrolase: uraH (FNH13_01520).
5-Hydroxy-2-oxo-4-ureido-2,5-dihydro-1H-imidazole-5-carboxylate <=> (S)-Allantoin. 5-Hydroxy-2-oxo-4-ureido-2,5-dihydro-1H-imidazole-5-carboxylate <=> (S)-Allantoin + CO2 (R06604, EC 4.1.1.97). Catalysed by 2-oxo-4-hydroxy-4-carboxy-5-ureidoimidazoline decarboxylase: uraD (FNH13_01515).
(S)-Allantoin <=> Allantoate. (S)-Allantoin + H2O <=> Allantoate (R02425, EC 3.5.2.5). Catalysed by allantoinase: allB (FNH13_01525).
Ammonia <=> L-Glutamine. ATP + L-Glutamate + Ammonia <=> ADP + Orthophosphate + L-Glutamine (R00253, EC 6.3.1.2). Catalysed by glutamine synthetase: glnA (FNH13_08380), FNH13_12020, FNH13_14755.
(S)-Ureidoglycine <=> (S)-Ureidoglycolate. (S)-Ureidoglycine + H2O <=> (S)-Ureidoglycolate + Ammonia (R05554, EC 3.5.3.26). Catalysed by (S)-ureidoglycine aminohydrolase: FNH13_01530.
1,3,7-Trimethyluric acid <=> 3,6,8-Trimethylallantoin. 1,3,7-Trimethyluric acid + Oxygen + 2 H2O <=> 3,6,8-Trimethylallantoin + CO2 + Hydrogen peroxide (R07981, EC 1.7.3.3). Catalysed by urate oxidase: pucL.
Acrylic acid <=> Acrylamide. Acrylic acid + Ammonia <=> Acrylamide + H2O (R05551, EC 3.5.1.4). Catalysed by amidase: FNH13_00775, FNH13_06340.
O-Succinyl-L-homoserine + Hydrogen sulfide <=> L-Homocysteine + Succinate (R01288, EC 2.5.1.48). Catalysed by cystathionine gamma-synthase: FNH13_00180, FNH13_12120.
3-Oxoadipate <=> 2-Maleylacetate. 3-Oxoadipate + NAD+ <=> 2-Maleylacetate + NADH + H+ (R02988, EC 1.3.1.32). Catalysed by maleylacetate reductase: FNH13_06930.
3-Oxoadipate <=> 2-Maleylacetate. 3-Oxoadipate + NADP+ <=> 2-Maleylacetate + NADPH + H+ (R02989, EC 1.3.1.32). Catalysed by maleylacetate reductase: FNH13_06930.
Thiosulfate <=> Sulfite. Thiosulfate + Cyanide ion <=> Sulfite + Thiocyanate (R01931, EC 2.8.1.1). Catalysed by thiosulfate/3-mercaptopyruvate sulfurtransferase: FNH13_10325, FNH13_12330.
Carbamoyl phosphate <=> Ammonia + CO2. ATP + Ammonia + HCO3- <=> ADP + Carbamoyl phosphate + H2O (R00150, EC 2.7.2.2). Catalysed by carbamate kinase: FNH13_00155.
D-Glucose 1-phosphate <=> UDP-glucose. UTP + D-Glucose 1-phosphate <=> Diphosphate + UDP-glucose (R00289, EC 2.7.7.9). Catalysed by UTP--glucose-1-phosphate uridylyltransferase: FNH13_16930.
UDP-glucose <=> UDP-glucuronate. UDP-glucose + H2O + 2 NAD+ <=> UDP-glucuronate + 2 NADH + 2 H+ (R00286, EC 1.1.1.22). Catalysed by UDPglucose 6-dehydrogenase: FNH13_00200, FNH13_01150.
D-Fructose 1-phosphate <=> Glycerone phosphate. D-Fructose 1-phosphate <=> Glycerone phosphate + D-Glyceraldehyde (R02568, EC 4.1.2.13). Catalysed by fructose-bisphosphate aldolase, class II: fbaA.
beta-D-Glucose <=> beta-D-Glucose 6-phosphate. ATP + beta-D-Glucose <=> ADP + beta-D-Glucose 6-phosphate (R01600, EC 2.7.1.2). Catalysed by glucokinase: FNH13_07600, FNH13_08670, FNH13_08675.
beta-D-Glucose <=> beta-D-Glucose 6-phosphate. Polyphosphate + beta-D-Glucose <=> Polyphosphate + beta-D-Glucose 6-phosphate (R02187, EC 2.7.1.63). Catalysed by polyphosphate glucokinase: FNH13_12050.
alpha-D-Glucose <=> alpha-D-Glucose 6-phosphate. ATP + alpha-D-Glucose <=> ADP + alpha-D-Glucose 6-phosphate (R01786, EC 2.7.1.2). Catalysed by glucokinase: FNH13_07600, FNH13_08670, FNH13_08675.
alpha-D-Glucose <=> alpha-D-Glucose 6-phosphate. Polyphosphate + alpha-D-Glucose <=> Polyphosphate + alpha-D-Glucose 6-phosphate (R02189, EC 2.7.1.63). Catalysed by polyphosphate glucokinase: FNH13_12050.
D-Glucose 1-phosphate <=> alpha-D-Glucose 6-phosphate (R00959, EC 5.4.2.2). Catalysed by phosphoglucomutase: FNH13_15980.
Benzoyl phosphate <=> Benzoate. Benzoyl phosphate + H2O <=> Benzoate + Orthophosphate (R01421, EC 3.6.1.7). Catalysed by acylphosphatase: FNH13_13155.
Cholesterol <=> Cholest-4-en-3-one. Cholesterol + Oxygen <=> Cholest-4-en-3-one + Hydrogen peroxide (R01459, EC 1.1.3.6). Catalysed by cholesterol oxidase: FNH13_03300.
D-Glucuronate <=> D-Fructuronate (R01482, EC 5.3.1.12). Catalysed by glucuronate isomerase: uxaC.
Pyridoxamine <=> Pyridoxal. Pyridoxamine + H2O + Oxygen <=> Pyridoxal + Ammonia + Hydrogen peroxide (R01710, EC 1.4.3.5). Catalysed by pyridoxamine 5'-phosphate oxidase: pdxH (FNH13_17090).
Pyridoxine <=> Pyridoxal. Pyridoxine + Oxygen <=> Pyridoxal + Hydrogen peroxide (R01711, EC 1.4.3.5). Catalysed by pyridoxamine 5'-phosphate oxidase: pdxH.
L-Homoserine <=> O-Phospho-L-homoserine. ATP + L-Homoserine <=> ADP + O-Phospho-L-homoserine (R01771, EC 2.7.1.39). Catalysed by homoserine kinase: FNH13_15000.
O-Phospho-L-homoserine <=> L-Threonine. O-Phospho-L-homoserine + H2O <=> L-Threonine + Orthophosphate (R01466, EC 4.2.3.1). Catalysed by threonine synthase: FNH13_15005.
L-Threonine <=> Glycine. L-Threonine <=> Glycine + Acetaldehyde (R00751, EC 4.1.2.48). Catalysed by threonine aldolase: FNH13_08705.
L-Homoserine <=> L-Aspartate 4-semialdehyde. L-Homoserine + NAD+ <=> L-Aspartate 4-semialdehyde + NADH + H+ (R01773, EC 1.1.1.3). Catalysed by homoserine dehydrogenase: FNH13_16190.
L-Homoserine <=> L-Aspartate 4-semialdehyde. L-Homoserine + NADP+ <=> L-Aspartate 4-semialdehyde + NADPH + H+ (R01775, EC 1.1.1.3). Catalysed by homoserine dehydrogenase: FNH13_16190.
L-Homoserine <=> O-Succinyl-L-homoserine. Succinyl-CoA + L-Homoserine <=> CoA + O-Succinyl-L-homoserine (R01777, EC 2.3.1.46). Catalysed by homoserine O-acetyltransferase/O-succinyltransferase: FNH13_03335, FNH13_03490.
D-Mannonate <=> D-Fructuronate. D-Mannonate + NAD+ <=> D-Fructuronate + NADH + H+ (R02454, EC 1.1.1.57). Catalysed by fructuronate reductase: FNH13_03645.
(4R,7R)-4-Isopropenyl-7-methyl-2-oxo-oxepanone <=> (3R)-6-Hydroxy-3-isopropenyl-heptanoate. (4R,7R)-4-Isopropenyl-7-methyl-2-oxo-oxepanone + H2O <=> (3R)-6-Hydroxy-3-isopropenyl-heptanoate (R06390, EC 3.1.1.83). Catalysed by epsilon-lactone hydrolase: FNH13_03210.
epsilon-Caprolactone <=> 6-Hydroxyhexanoic acid. epsilon-Caprolactone + H2O <=> 6-Hydroxyhexanoic acid (R03751, EC 3.1.1.83). Catalysed by epsilon-lactone hydrolase: FNH13_03210.
N-Succinyl-LL-2,6-diaminoheptanedioate <=> LL-2,6-Diaminoheptanedioate. N-Succinyl-LL-2,6-diaminoheptanedioate + H2O <=> Succinate + LL-2,6-Diaminoheptanedioate (R02734, EC 3.5.1.18). Catalysed by succinyl-diaminopimelate desuccinylase: FNH13_02475, FNH13_05590, FNH13_14120.
meso-2,6-Diaminoheptanedioate <=> L-Lysine. meso-2,6-Diaminoheptanedioate <=> L-Lysine + CO2 (R00451, EC 4.1.1.20). Catalysed by diaminopimelate decarboxylase: FNH13_07430, lysA (FNH13_07555).
D-Allose 6-phosphate <=> D-Allulose 6-phosphate (R09030, EC 5.3.1.6). Catalysed by ribose 5-phosphate isomerase B: FNH13_05430, FNH13_14400.
3-Hydroxy-3-(4-methylpent-3-en-1-yl)glutaryl-CoA <=> 7-Methyl-3-oxo-6-octenoyl-CoA. 3-Hydroxy-3-(4-methylpent-3-en-1-yl)glutaryl-CoA <=> 7-Methyl-3-oxo-6-octenoyl-CoA + Acetate (R08090, EC 4.1.3.4). Catalysed by hydroxymethylglutaryl-CoA lyase: FNH13_04560, FNH13_08150.
(2E)-5-Methylhexa-2,4-dienoyl-CoA <=> 3-Hydroxy-5-methylhex-4-enoyl-CoA. (2E)-5-Methylhexa-2,4-dienoyl-CoA + H2O <=> 3-Hydroxy-5-methylhex-4-enoyl-CoA (R08093, EC 4.2.1.17). Catalysed by enoyl-CoA hydratase: FNH13_15935.
2-Chloromaleylacetate <=> 2-Maleylacetate. 2-Chloromaleylacetate + NADH <=> 2-Maleylacetate + NAD+ + Cl- (R05355, EC 1.3.1.32). Catalysed by maleylacetate reductase: FNH13_06930.
O-Phospho-L-serine <=> 3-Phosphonooxypyruvate. O-Phospho-L-serine + 2-Oxoglutarate <=> 3-Phosphonooxypyruvate + L-Glutamate (R04173, EC 2.6.1.52). Catalysed by phosphoserine aminotransferase: serC (FNH13_12740).
2,3,4,5-Tetrahydrodipicolinate <=> (2S,4S)-4-Hydroxy-2,3,4,5-tetrahydrodipicolinate. 2,3,4,5-Tetrahydrodipicolinate + NAD+ + H2O <=> (2S,4S)-4-Hydroxy-2,3,4,5-tetrahydrodipicolinate + NADH + H+ (R04198, EC 1.17.1.8). Catalysed by 4-hydroxy-tetrahydrodipicolinate reductase: FNH13_07450.
2,3,4,5-Tetrahydrodipicolinate <=> (2S,4S)-4-Hydroxy-2,3,4,5-tetrahydrodipicolinate. 2,3,4,5-Tetrahydrodipicolinate + NADP+ + H2O <=> (2S,4S)-4-Hydroxy-2,3,4,5-tetrahydrodipicolinate + NADPH + H+ (R04199, EC 1.17.1.8). Catalysed by 4-hydroxy-tetrahydrodipicolinate reductase: FNH13_07450.
Protoanemonin <=> cis-Acetylacrylate. Protoanemonin + H2O <=> cis-Acetylacrylate (R05510, EC 3.1.1.45). Catalysed by carboxymethylenebutenolidase: FNH13_02290.
2-Bromomaleylacetate <=> 2-Maleylacetate. 2-Bromomaleylacetate + NADH + H+ <=> 2-Maleylacetate + NAD+ + Bromide (R07781, EC 1.3.1.32). Catalysed by maleylacetate reductase: FNH13_06930.
2,3,4,5-Tetrahydrodipicolinate <=> N-Succinyl-2-L-amino-6-oxoheptanedioate. Succinyl-CoA + 2,3,4,5-Tetrahydrodipicolinate + H2O <=> CoA + N-Succinyl-2-L-amino-6-oxoheptanedioate (R04365, EC 2.3.1.117). Catalysed by 2,3,4,5-tetrahydropyridine-2,6-dicarboxylate N-succinyltransferase: FNH13_07440.
N-Succinyl-LL-2,6-diaminoheptanedioate <=> N-Succinyl-2-L-amino-6-oxoheptanedioate. N-Succinyl-LL-2,6-diaminoheptanedioate + 2-Oxoglutarate <=> N-Succinyl-2-L-amino-6-oxoheptanedioate + L-Glutamate (R04475, EC 2.6.1.17). Catalysed by N-succinyldiaminopimelate aminotransferase: FNH13_13005.
cis-4-Carboxymethylenebut-2-en-4-olide <=> 2-Maleylacetate. cis-4-Carboxymethylenebut-2-en-4-olide + H2O <=> 2-Maleylacetate (R03893, EC 3.1.1.45). Catalysed by carboxymethylenebutenolidase: FNH13_02290.
3-Sulfocatechol <=> 2-Hydroxymuconate. 3-Sulfocatechol + Oxygen + H2O <=> 2-Hydroxymuconate + Sulfite (R07795, EC 1.13.11.2). Catalysed by catechol 2,3-dioxygenase: FNH13_09090.
Chloroacetaldehyde <=> Chloroacetic acid. Chloroacetaldehyde + NAD+ + H2O <=> Chloroacetic acid + NADH + H+ (R05286, EC 1.2.1.3). Catalysed by aldehyde dehydrogenase (NAD+): FNH13_06190, FNH13_16185, FNH13_16210.
trans-3-Chloroallyl aldehyde <=> trans-3-Chloroacrylic acid. trans-3-Chloroallyl aldehyde + H2O <=> trans-3-Chloroacrylic acid + 2 H+ (R05237, EC 1.2.1.3). Catalysed by aldehyde dehydrogenase (NAD+): FNH13_06190, FNH13_16185, FNH13_16210.
cis-3-Chloroallyl aldehyde <=> cis-3-Chloroacrylic acid. cis-3-Chloroallyl aldehyde + H2O <=> cis-3-Chloroacrylic acid + 2 H+ (R05238, EC 1.2.1.3). Catalysed by aldehyde dehydrogenase (NAD+): FNH13_06190, FNH13_16185, FNH13_16210.
3-Vinylcatechol <=> 2-Hydroxy-6-oxoocta-2,4,7-trienoate. 3-Vinylcatechol + Oxygen <=> 2-Hydroxy-6-oxoocta-2,4,7-trienoate (R05404, EC 1.13.11.2). Catalysed by catechol 2,3-dioxygenase: FNH13_09090.
Phenylpropanoate <=> cis-3-(Carboxy-ethyl)-3,5-cyclo-hexadiene-1,2-diol. Phenylpropanoate + Oxygen + NADH + H+ <=> cis-3-(Carboxy-ethyl)-3,5-cyclo-hexadiene-1,2-diol + NAD+ (R06782, EC 1.14.12.19). Catalysed by 3-phenylpropionate/trans-cinnamate dioxygenase ferredoxin reductase component: FNH13_09105; 3-phenylpropionate/trans-cinnamate dioxygenase ferredoxin component: FNH13_11250.
4-Chlorocatechol <=> 3-Chloro-cis,cis-muconate. 4-Chlorocatechol + Oxygen <=> 3-Chloro-cis,cis-muconate (R04258, EC 1.13.11.1). Catalysed by catechol 1,2-dioxygenase: catA.
4-Chlorocatechol <=> 5-Chloro-2-hydroxymuconic semialdehyde. 4-Chlorocatechol + Oxygen <=> 5-Chloro-2-hydroxymuconic semialdehyde (R05406, EC 1.13.11.2). Catalysed by catechol 2,3-dioxygenase: FNH13_09090.
cis-2-Chloro-4-carboxymethylenebut-2-en-1,4-olide <=> 2-Chloromaleylacetate. cis-2-Chloro-4-carboxymethylenebut-2-en-1,4-olide + H2O <=> 2-Chloromaleylacetate (R05511, EC 3.1.1.45). Catalysed by carboxymethylenebutenolidase: FNH13_02290.
trans-4-Carboxymethylenebut-2-en-4-olide <=> 2-Maleylacetate. trans-4-Carboxymethylenebut-2-en-4-olide + H2O <=> 2-Maleylacetate (R06838, EC 3.1.1.45). Catalysed by carboxymethylenebutenolidase: FNH13_02290.
(4S,7R)-4-Isopropenyl-7-methyl-2-oxo-oxepanone <=> (3S)-6-Hydroxy-3-isopropenyl-heptanoate. (4S,7R)-4-Isopropenyl-7-methyl-2-oxo-oxepanone + H2O <=> (3S)-6-Hydroxy-3-isopropenyl-heptanoate (R06392, EC 3.1.1.83). Catalysed by epsilon-lactone hydrolase: FNH13_03210.
2,5-Dichloro-carboxymethylenebut-2-en-4-olide <=> 2,5-Dichloro-4-oxohex-2-enedioate. 2,5-Dichloro-carboxymethylenebut-2-en-4-olide + H2O <=> 2,5-Dichloro-4-oxohex-2-enedioate (R06835, EC 3.1.1.45). Catalysed by carboxymethylenebutenolidase: FNH13_02290.
2,5-Dichloro-4-oxohex-2-enedioate <=> 2-Chloro-3-oxoadipate. 2,5-Dichloro-4-oxohex-2-enedioate + 2 NADH + 2 H+ <=> 2-Chloro-3-oxoadipate + Hydrochloric acid + 2 NAD+ (R06848, EC 1.3.1.32). Catalysed by maleylacetate reductase: FNH13_06930.
2-Phenylacetamide <=> Phenylacetic acid. 2-Phenylacetamide + H2O <=> Phenylacetic acid + Ammonia (R02540, EC 3.5.1.4). Catalysed by amidase: FNH13_00775, FNH13_06340.
Phenylacetonitrile <=> Phenylacetic acid. Phenylacetonitrile + 2 H2O <=> Phenylacetic acid + Ammonia (R07855, EC 3.5.5.1). Catalysed by nitrilase: FNH13_09825.
Benzonitrile <=> Benzoate. Benzonitrile + 2 H2O <=> Benzoate + Ammonia (R05591, EC 3.5.5.1). Catalysed by nitrilase: FNH13_09825.
Benzamide <=> Benzoate. Benzamide + H2O <=> Benzoate + Ammonia (R05590, EC 3.5.1.4). Catalysed by amidase: FNH13_00775, FNH13_06340.
3-Fluorocatechol <=> 2-Fluoro-cis,cis-muconate. 3-Fluorocatechol + Oxygen <=> 2-Fluoro-cis,cis-muconate (R08114, EC 1.13.11.1). Catalysed by catechol 1,2-dioxygenase: catA.
5-Fluoromuconolactone <=> 2-Maleylacetate. 5-Fluoromuconolactone + H2O <=> 2-Maleylacetate + Hydrofluoric acid (R08120, EC 3.1.1.45). Catalysed by carboxymethylenebutenolidase: FNH13_02290.
4-Fluorocatechol <=> 3-Fluoro-cis,cis-muconate. 4-Fluorocatechol + Oxygen <=> 3-Fluoro-cis,cis-muconate (R08115, EC 1.13.11.1). Catalysed by catechol 1,2-dioxygenase: catA.
4-Fluoromuconolactone <=> 2-Maleylacetate. 4-Fluoromuconolactone + H2O <=> 2-Maleylacetate + Hydrofluoric acid (R08121, EC 3.1.1.45). Catalysed by carboxymethylenebutenolidase: FNH13_02290.
Tetrachlorocatechol <=> Tetrachloro-cis,cis-muconate. Tetrachlorocatechol + Oxygen <=> Tetrachloro-cis,cis-muconate (R09134, EC 1.13.11.1). Catalysed by catechol 1,2-dioxygenase: catA.
2,3,5-Trichlorodienelactone <=> 2,3,5-Trichloromaleylacetate. 2,3,5-Trichlorodienelactone + H2O <=> 2,3,5-Trichloromaleylacetate (R09136, EC 3.1.1.45). Catalysed by carboxymethylenebutenolidase: FNH13_02290.
2,3,5-Trichloromaleylacetate <=> 2,4-Dichloro-3-oxoadipate. 2,3,5-Trichloromaleylacetate + 2 NADH + 2 H+ <=> 2,4-Dichloro-3-oxoadipate + 2 NAD+ + Hydrochloric acid (R09137, EC 1.3.1.32). Catalysed by maleylacetate reductase: FNH13_06930.
2,3,5-Trichloromaleylacetate <=> 2,4-Dichloro-3-oxoadipate. 2,3,5-Trichloromaleylacetate + 2 NADPH + 2 H+ <=> 2,4-Dichloro-3-oxoadipate + 2 NADP+ + Hydrochloric acid (R09138, EC 1.3.1.32). Catalysed by maleylacetate reductase: FNH13_06930.
3-Chloro-2-methyldienelactone <=> 3-Chloro-2-methylmaleylacetate. 3-Chloro-2-methyldienelactone + H2O <=> 3-Chloro-2-methylmaleylacetate (R09220, EC 3.1.1.45). Catalysed by carboxymethylenebutenolidase: FNH13_02290.
2-Chloro-5-methyl-cis-dienelactone <=> 2-Chloro-5-methylmaleylacetate. 2-Chloro-5-methyl-cis-dienelactone + H2O <=> 2-Chloro-5-methylmaleylacetate (R09222, EC 3.1.1.45). Catalysed by carboxymethylenebutenolidase: FNH13_02290.
2-Chloro-5-methylmaleylacetate <=> 5-Methylmaleylacetate. 2-Chloro-5-methylmaleylacetate + NADH + H+ <=> 5-Methylmaleylacetate + NAD+ + Hydrochloric acid (R09223, EC 1.3.1.32). Catalysed by maleylacetate reductase: FNH13_06930.
5-Methylmaleylacetate <=> 2-Methyl-3-oxoadipate. 5-Methylmaleylacetate + NADH + H+ <=> 2-Methyl-3-oxoadipate + NAD+ (R09224, EC 1.3.1.32). Catalysed by maleylacetate reductase: FNH13_06930.
Methanesulfonic acid <=> Sulfite. Methanesulfonic acid + Reduced FMN + Oxygen <=> FMN + Sulfite + H2O + Formaldehyde (R10206, EC 1.14.14.34, 1.14.14.5). Catalysed by FMN reductase: FNH13_12370.

Other genes on the map
sfnG (FNH13_07810): dimethyl sulfone monooxygenase SfnG [K17228; EC 1.14.14.35]

The pathway described above: Microbial metabolism in diverse environments - Ornithinimicrobium ciconiae
KEGG pathway orz01120

Modules complete in this genome
Pentose phosphate pathway (Pentose phosphate cycle) (M00004)
Pentose phosphate pathway, oxidative phase, glucose-6P => ribulose-5P (M00006)
Pentose phosphate pathway, non-oxidative phase, fructose-6P => ribose-5P (M00007)
Phosphate acetyltransferase-acetate kinase pathway, acetyl-CoA => acetate (M00579)
CAM (Crassulacean acid metabolism), dark (M00168)
